AGORA2 Bacillus cereus B5 2: Peptide metabolism
Organism: Bacillus cereus B5 2
19 reactions and 10 genes.

1. alpha-amino acid:NAD+ oxidoreductase (deaminating) (AAAOR)
   alpha-Amino acid + H2O + NAD+ <=> 2-Oxocarboxylate + NADH + Ammonium  (cytosol)
   Genes: WP_016086354.1 or KQ3_RS19650

2. Hydrolysis of L-alanyl-L-aspartate (ALAASP1c), EC 3.4.11.23
   L-alanyl-L-aspartate + H2O <=> L-alanine + L-aspartate  (cytosol)
   Genes: (KQ3_RS06605 or KQ3_RS25535 or WP_016088590.1 or KQ3_RS27015) or KQ3_RS23565 or (KQ3_RS19855 or KQ3_RS18175) or KQ3_RS10800
   MetaNetX MNXR63966

3. Hydrolysis of L-alanyl-L-glutamine (ALAGLN1c), EC 3.4.11.23
   L-alanyl-L-glutamine + H2O <=> L-alanine + L-glutamine  (cytosol)
   Genes: (KQ3_RS06605 or WP_016088590.1 or KQ3_RS25535 or KQ3_RS27015) or KQ3_RS23565 or (KQ3_RS18175 or KQ3_RS19855) or KQ3_RS10800
   MetaNetX MNXR63967

4. Hydrolysis of L-alanyl-L-glutamate (ALAGLU1c), EC 3.4.11.23
   L-alanyl-L-glutamate + H2O <=> L-alanine + L-glutamate  (cytosol)
   Genes: (KQ3_RS06605 or KQ3_RS27015 or WP_016088590.1 or KQ3_RS25535) or KQ3_RS23565 or (KQ3_RS18175 or KQ3_RS19855) or KQ3_RS10800
   MetaNetX MNXR46338

5. Hydrolysis of L-alanylglycine (ALAGLY1c), EC 3.4.11.23
   L-alanylglycine + H2O <=> L-alanine + Glycine  (cytosol)
   Genes: (KQ3_RS06605 or KQ3_RS25535 or WP_016088590.1 or KQ3_RS27015) or KQ3_RS23565 or (KQ3_RS19855 or KQ3_RS18175) or KQ3_RS10800
   MetaNetX MNXR63968

6. Hydrolysis of L-alanyl-L-histidine (ALAHIS1c), EC 3.4.11.23
   L-alanyl-L-histidine + H2O <=> L-alanine + L-histidine  (cytosol)
   Genes: (KQ3_RS06605 or KQ3_RS25535 or WP_016088590.1 or KQ3_RS27015) or KQ3_RS23565 or (KQ3_RS19855 or KQ3_RS18175) or KQ3_RS10800
   MetaNetX MNXR63969

7. Hydrolysis of L-alanyl-L-leucine (ALALEU1c), EC 3.4.11.23
   L-alanyl-L-leucine + H2O <=> L-alanine + L-leucine  (cytosol)
   Genes: (KQ3_RS27015 or KQ3_RS25535 or WP_016088590.1 or KQ3_RS06605) or KQ3_RS23565 or (KQ3_RS18175 or KQ3_RS19855) or KQ3_RS10800
   MetaNetX MNXR14387

8. Hydrolysis of L-alanyl-L-threonine (ALATHR1c), EC 3.4.11.23
   L-alanyl-L-threonine + H2O <=> L-alanine + L-threonine  (cytosol)
   Genes: (KQ3_RS25535 or WP_016088590.1 or KQ3_RS27015 or KQ3_RS06605) or KQ3_RS23565 or (KQ3_RS18175 or KQ3_RS19855) or KQ3_RS10800
   MetaNetX MNXR80879

9. Hydrolysis of L-methionyl-L-alanine (METALA1c), EC 3.4.11.23
   H2O + L-methionyl-L-alanine <=> L-alanine + L-methionine  (cytosol)
   Genes: (KQ3_RS06605 or KQ3_RS27015 or KQ3_RS25535 or WP_016088590.1) or KQ3_RS23565 or (KQ3_RS19855 or KQ3_RS18175) or KQ3_RS10800
   MetaNetX MNXR80876

10. Hydrolysis of Glycyl-L-methionine (GLYMET1c), EC 3.4.11.23
   Glycyl-L-methionine + H2O <=> Glycine + L-methionine  (cytosol)
   Genes: (KQ3_RS06605 or WP_016088590.1 or KQ3_RS25535 or KQ3_RS27015) or KQ3_RS23565 or (KQ3_RS18175 or KQ3_RS19855) or KQ3_RS10800
   MetaNetX MNXR63965

11. Hydrolysis of Glycyl-L-asparagine (GLYASN1c), EC 3.4.11.23
   Glycyl-L-asparagine + H2O <=> L-asparagine + Glycine  (cytosol)
   Genes: (KQ3_RS06605 or KQ3_RS27015 or KQ3_RS25535 or WP_016088590.1) or KQ3_RS23565 or (KQ3_RS19855 or KQ3_RS18175) or KQ3_RS10800
   MetaNetX MNXR63971

12. Hydrolysis of Glycyl-L-aspartate (GLYASP1c), EC 3.4.11.23
   Glycyl-L-aspartate + H2O <=> L-aspartate + Glycine  (cytosol)
   Genes: (WP_016088590.1 or KQ3_RS25535 or KQ3_RS27015 or KQ3_RS06605) or KQ3_RS23565 or (KQ3_RS19855 or KQ3_RS18175) or KQ3_RS10800
   MetaNetX MNXR63975

13. Hydrolysis of Glycyl-L-glutamine (GLYGLN1c), EC 3.4.11.23
   Glycyl-L-glutamine + H2O <=> L-glutamine + Glycine  (cytosol)
   Genes: (WP_016088590.1 or KQ3_RS25535 or KQ3_RS27015 or KQ3_RS06605) or KQ3_RS23565 or (KQ3_RS19855 or KQ3_RS18175) or KQ3_RS10800
   MetaNetX MNXR63972

14. Hydrolysis of Glycyl-L-glutamate (GLYGLU1c), EC 3.4.11.23
   Glycyl-L-glutamate + H2O <=> L-glutamate + Glycine  (cytosol)
   Genes: (KQ3_RS27015 or WP_016088590.1 or KQ3_RS25535 or KQ3_RS06605) or KQ3_RS23565 or (KQ3_RS18175 or KQ3_RS19855) or KQ3_RS10800
   MetaNetX MNXR63973

15. Hydrolysis of Glycylleucine (GLYLEUHYDROc), EC 3.4.11.2
   Glycylleucine + H2O <=> Glycine + L-leucine  (cytosol)
   Genes: (KQ3_RS27015 or WP_016088590.1 or KQ3_RS25535 or KQ3_RS06605) or KQ3_RS23565 or (KQ3_RS19855 or KQ3_RS18175) or KQ3_RS10800
   MetaNetX MNXR100349

16. Hydrolysis of Glycylphenylalanine (GLYPHEHYc), EC 3.4.11.2
   Glycylphenylalanine + H2O <=> Glycine + L-phenylalanine  (cytosol)
   Genes: (KQ3_RS06605 or KQ3_RS27015 or WP_016088590.1 or KQ3_RS25535) or KQ3_RS23565 or (KQ3_RS19855 or KQ3_RS18175) or KQ3_RS10800
   MetaNetX MNXR100357

17. Hydrolysis of Prolylglycine (GLYPROPRO1c), EC 3.4.13.18
   Glycylproline + H2O <=> Glycine + L-proline  (cytosol)
   Genes: (WP_016088590.1 or KQ3_RS25535 or KQ3_RS27015 or KQ3_RS06605) or KQ3_RS23565 or (KQ3_RS18175 or KQ3_RS19855) or KQ3_RS10800
   MetaNetX MNXR100360

18. Hydrolysis of Glycyl-L-tyrosine (GLYTYR1c), EC 3.4.11.23
   Glycyl-L-tyrosine + H2O <=> Glycine + L-tyrosine  (cytosol)
   Genes: (KQ3_RS27015 or KQ3_RS25535 or WP_016088590.1 or KQ3_RS06605) or KQ3_RS23565 or (KQ3_RS18175 or KQ3_RS19855) or KQ3_RS10800
   MetaNetX MNXR29607

19. Gly-Cys aminopeptidase (AMPTASEGC)
   Gly-Cys + H2O => L-cysteine + Glycine  (cytosol)
   Genes: (KQ3_RS27015 or KQ3_RS25535 or WP_016088590.1 or KQ3_RS06605) or KQ3_RS23565 or (KQ3_RS18175 or KQ3_RS19855) or KQ3_RS10800
   MetaNetX MNXR29604

Genes: WP_016086354.1, KQ3_RS19650, KQ3_RS06605, KQ3_RS25535, WP_016088590.1, KQ3_RS27015, KQ3_RS23565, KQ3_RS19855, KQ3_RS18175, KQ3_RS10800